# Sulfur cycle - Mammaliicoccus sciuri
KEGG pathway sscu01320
Organism: Mammaliicoccus sciuri (Prokaryotes > Bacteria > Bacilli > Mammaliicoccus)
Genes are placed on KEGG's reference pathway by orthology. The organism may not use every step.
Class: Pathway map

Assimilatory sulfate reduction, sulfate => H2S (module M00176, complete in this genome)
1. Sulfate => Adenylyl sulfate. ATP + Sulfate <=> Diphosphate + Adenylyl sulfate (R00529, EC 2.7.7.4). Catalysed by sulfate adenylyltransferase: sat (CEP64_00345).
2. Adenylyl sulfate => 3'-Phosphoadenylyl sulfate. ATP + Adenylyl sulfate <=> ADP + 3'-Phosphoadenylyl sulfate (R00509, EC 2.7.1.25). Catalysed by adenylylsulfate kinase: cysC (CEP64_00350).
3. 3'-Phosphoadenylyl sulfate => Sulfite. Thioredoxin + 3'-Phosphoadenylyl sulfate <=> Thioredoxin disulfide + Sulfite + Adenosine 3',5'-bisphosphate (R02021, EC 1.8.4.8). Catalysed by phosphoadenosine phosphosulfate reductase: CEP64_00310.
4. Sulfite => Hydrogen sulfide. Hydrogen sulfide + 3 NADP+ + 3 H2O <=> Sulfite + 3 NADPH + 3 H+ (R00858, EC 1.8.1.2). Catalysed by sulfite reductase (NADPH) flavoprotein alpha-component: CEP64_00315; sulfite reductase (NADPH) hemoprotein beta-component: CEP64_00320.

Further reactions
Hydrogen sulfide => L-Cysteine. O-Acetyl-L-serine + Hydrogen sulfide <=> L-Cysteine + Acetate (R00897, EC 2.5.1.47). Catalysed by cysteine synthase: cysK (CEP64_11815).

Modules complete in this genome
Cysteine biosynthesis, serine => cysteine (M00021)
Assimilatory sulfate reduction, sulfate => H2S (M00176)
